Pathway: beta-Lactam resistance - Aliarcobacter butzleri 7h1h
KEGG pathway abl01501
Organism: Aliarcobacter butzleri 7h1h (Prokaryotes > Bacteria > Campylobacterota > Aliarcobacter)
Derived from the reference map by orthology, which does not show that the pathway is active here.
Class: Human Diseases > Drug resistance: antimicrobial

The beta-lactam antibiotics are the most widely used group of antibiotics, which exert their effect by interfering with the structural crosslinking of peptidoglycans in bacterial cell walls. Over the past decades, a rapid increase in the number of beta-lactam-resistant clinical isolates is observed. Bacterial resistance to beta-lactam antibiotics can be achieved by any of the following strategies: producing inactivating enzymes called beta-lactamases, altering the beta-lactam targets of penicillin-binding proteins (PBPs), reducing transport of beta-lactams into the periplasmic space via changes in porins, and using the mechanisms for exclusion of beta-lactams by way of efflux pumps. Resistance may result from intrinsic properties of organisms, through gene mutations, and through plasmid- and transposon-specified genes.

Interactions and regulation (reference wiring, genes placed by orthology)
- Key: -> activation, -| inhibition, => induced expression, =| repressed expression, --- binding, -+- dissociation, ..> indirect effect, -/- lost interaction, ... state change.
- A7H1H_1494 [blaOXA-464] -| beta-Lactam antibiotics
- beta-Lactam antibiotics -| pbpA; pbpC; ftsI; the complex of A7H1H_0797 [acrB]/A7H1H_2090 [acrB]/A7H1H_2169 [acrB] + A7H1H_0798 [acrA]/A7H1H_2089 [acrA]/A7H1H_2170 [acrA] + A7H1H_0692 [tolC] group (A7H1H_0692 [tolC], A7H1H_0799 [tolC], A7H1H_1167 [tolC], A7H1H_1802 [tolC], A7H1H_2091 [oprM], A7H1H_2168 [oprM])

Genes
- A7H1H_1036: glycosyl hydrolase [K01207; EC 3.2.1.52]
- A7H1H_0798: RND family efflux system, membrane fusion protein [K03585]
- A7H1H_2089: multidrug efflux protein, HlyD family [K03585]
- A7H1H_2170: multidrug efflux protein, HlyD family [K03585]
- A7H1H_0797: transport protein [K18138]
- A7H1H_2090: multidrug efflux protein, AcrB/AcrD/AcrF family [K18138]
- A7H1H_2169: multidrug efflux protein, Acr family [K18138]
- A7H1H_2091: RND family efflux system, outer membrane lipoprotein [K18139]
- A7H1H_2168: outer membrane efflux lipoprotein [K18139]
- A7H1H_0692: outer membrane efflux protein [K12340]
- A7H1H_0799: outer membrane efflux protein [K12340]
- A7H1H_1167: TolC-like outer membrane efflux protein [K12340]
- A7H1H_1802: hypothetical protein [K12340]
- pbpA (A7H1H_1835): penicillin-binding protein 1A [K05366; EC 2.4.99.28, 3.4.16.4]
- pbpC (A7H1H_1004): penicillin-binding protein 2 [K05515; EC 3.4.16.4]
- ftsI (A7H1H_1846): cell division protein FtsI/penicillin-binding protein [K03587; EC 3.4.16.4]
- A7H1H_1494: class D beta-lactamase [K22334; EC 3.5.2.6]
